Pathway: Biosynthesis of cofactors - Streptomyces sp. NEAU-S7GS2
KEGG pathway stne01240
Organism: Streptomyces sp. NEAU-S7GS2 (Prokaryotes > Bacteria > Actinomycetota > Kitasatosporales)
Derived from the reference map by orthology, which does not show that the pathway is active here.
Only part of this genome's gene assignments is listed here.
Class: Pathway map

Reactions:
* Cobalt-dihydro-precorrin 6 => Cobalt-precorrin 7. Cobalt-dihydro-precorrin 6 + S-Adenosyl-L-methionine <=> Cobalt-precorrin 7 + S-Adenosyl-L-homocysteine + CO2 (R07774, EC 2.1.1.196). Catalysed by precorrin-6B C5,15-methyltransferase / cobalt-precorrin-6B C5,C15-methyltransferase: cbiE (DKG71_09160).
* Cobalt-precorrin 7 => Cobalt-precorrin 8. Cobalt-precorrin 7 + S-Adenosyl-L-methionine <=> Cobalt-precorrin 8 + S-Adenosyl-L-homocysteine (R07775, EC 2.1.1.289). Catalysed by precorrin-6B C5,15-methyltransferase / cobalt-precorrin-6B C5,C15-methyltransferase: cbiE.
* Precorrin 6Y => Precorrin 8X. 2 S-Adenosyl-L-methionine + Precorrin 6Y <=> 2 S-Adenosyl-L-homocysteine + Precorrin 8X + CO2 (R05149, EC 2.1.1.132). Catalysed by precorrin-6B C5,15-methyltransferase / cobalt-precorrin-6B C5,C15-methyltransferase: cbiE.
* Malonyl-[acp] methyl ester => 3-Ketoglutaryl-[acp] methyl ester. Malonyl-[acp] methyl ester + Malonyl-[acyl-carrier protein] <=> 3-Ketoglutaryl-[acp] methyl ester + CO2 + Acyl-carrier protein (R10115, EC 2.3.1.179). Catalysed by 3-oxoacyl-[acyl-carrier-protein] synthase II: fabF (DKG71_13780).
* Glutaryl-[acp] methyl ester => 3-Ketopimeloyl-[acp] methyl ester. Glutaryl-[acp] methyl ester + Malonyl-[acyl-carrier protein] <=> 3-Ketopimeloyl-[acp] methyl ester + CO2 + Acyl-carrier protein (R10119, EC 2.3.1.179). Catalysed by 3-oxoacyl-[acyl-carrier-protein] synthase II: fabF.
* 6-(Hydroxymethyl)-7,8-dihydropterin => Dihydropteroate. 6-(Hydroxymethyl)-7,8-dihydropterin + 4-Aminobenzoate <=> Dihydropteroate + H2O (R03066, EC 2.5.1.15). Catalysed by dihydropteroate synthase: folP (DKG71_23695).
* 6-Hydroxymethyl-7,8-dihydropterin diphosphate => Dihydropteroate. 6-Hydroxymethyl-7,8-dihydropterin diphosphate + 4-Aminobenzoate <=> Diphosphate + Dihydropteroate (R03067, EC 2.5.1.15). Catalysed by dihydropteroate synthase: folP.
* L-Glutamate => gamma-L-Glutamyl-L-cysteine. ATP + L-Glutamate + L-Cysteine <=> ADP + Orthophosphate + gamma-L-Glutamyl-L-cysteine (R00894, EC 6.3.2.2). Catalysed by glutamate---cysteine ligase: egtA (DKG71_37435).

Other genes on the map:
* folK (DKG71_23710): 2-amino-4-hydroxy-6-hydroxymethyldihydropteridine diphosphokinase [K00950; EC 2.7.6.3]
